One subsystem of Path2Models BMID000000141968, a genome-scale metabolic model of Rahnella aquatilis HX2: 32 reactions and 28 genes.
The model assigns no subsystems; reactions are grouped by the KEGG pathway of their KEGG reaction, so a group may be only a fragment of its pathway. Arrows are two-way because the pipeline did not curate directions.

1. L-serine hydro-lyase [adding 1-C-(indol-3-yl)glycerol 3-phosphate; L-tryptophan and glyceraldehyde-3-phosphate-forming], EC 4.2.1.20
   H2O + D-glyceraldehyde 3-phosphate + L-tryptophan zwitterion <-> L-serine + (1S,2R)-1-C-(indol-3-yl)glycerol 3-phosphate(2-)  (intracellular)
   Genes: Q7S_13050 or Q7S_13055

2. (1S,2R)-1-C-(indol-3-yl)glycerol 3-phosphate D-glyceraldehyde-3-phosphate-lyase, EC 4.1.2.8, 4.2.1.20
   indole + D-glyceraldehyde 3-phosphate <-> (1S,2R)-1-C-(indol-3-yl)glycerol 3-phosphate(2-)  (intracellular)
   Genes: Q7S_13055

3. 1-(2-Carboxyphenylamino)-1-deoxy-D-ribulose-5-phosphate carboxy-lyase(cyclizing), EC 4.1.1.48
   H(+) + 1-(2-carboxylatophenylamino)-1-deoxy-D-ribulose 5-phosphate(3-) <-> CO(2) + H2O + (1S,2R)-1-C-(indol-3-yl)glycerol 3-phosphate(2-)  (intracellular)
   Genes: Q7S_13045

4. prephenate hydro-lyase (decarboxylating; phenylpyruvate-forming), EC 1.3.1.12, 4.2.1.51, 4.2.1.91
   H(+) + prephenate <-> CO(2) + H2O + keto-phenylpyruvate  (intracellular)
   Genes: Q7S_20755 or Q7S_03395

5. L-arogenate hydro-lyase (decarboxylating; L-phenylalanine-forming), EC 4.2.1.51, 4.2.1.91
   H(+) + L-arogenate(1-) <-> CO(2) + H2O + L-phenylalanine  (intracellular)
   Genes: Q7S_20755 or Q7S_03395

6. Prephenate:NAD+ oxidoreductase(decarboxylating), EC 1.3.1.12, 1.3.1.43, 1.3.1.52
   prephenate + NAD(+) <-> NADH(2-) + CO(2) + 3-(4-hydroxyphenyl)pyruvate  (intracellular)
   Genes: Q7S_03390

7. L-tyrosine:2-oxoglutarate aminotransferase, EC 2.6.1.1, 2.6.1.5, 2.6.1.57, 2.6.1.9
   2-oxoglutarate + L-tyrosine zwitterion <-> 3-(4-hydroxyphenyl)pyruvate + L-glutamate  (intracellular)
   Genes: Q7S_08040 or Q7S_13500 or Q7S_08625 or Q7S_10960 or Q7S_20735

8. Prephenate:NADP+ oxidoreductase(decarboxylating), EC 1.3.1.13, 1.3.1.43
   CO(2) + 3-(4-hydroxyphenyl)pyruvate + NADPH <-> NADP(+) + prephenate  (intracellular)
   Genes: Q7S_03390

9. Shikimate:NADP+ 3-oxidoreductase, EC 1.1.1.25, 1.1.1.282
   H(+) + NADPH + 3-Dehydroshikimate <-> NADP(+) + shikimate  (intracellular)
   Genes: Q7S_01905 or Q7S_18330 or Q7S_24111

10. ATP:shikimate 3-phosphotransferase, EC 2.7.1.71
   H(+) + 3-phosphoshikimate + ADP <-> ATP + shikimate  (intracellular)
   Genes: Q7S_01330 or Q7S_17160

11. Shikimate:pyrroloquinoline-quinone 3-oxidoreductase, EC 1.1.5.8, 1.1.99.25
   3-Dehydroshikimate + pyrroloquinoline quinol(3-) <-> pyrroloquinoline quinone + shikimate  (intracellular)
   Genes: Q7S_24111 or Q7S_01905 or Q7S_18330

12. Quinate:pyrroloquinoline-quinone 3-oxidoreductase, EC 1.1.5.8, 1.1.99.25
   (-)-quinate + pyrroloquinoline quinone <-> (-)-3-dehydroquinate + pyrroloquinoline quinol(3-)  (intracellular)
   Genes: Q7S_24111

13. 3-Dehydroquinate hydro-lyase, EC 4.2.1.10
   H2O + 3-Dehydroshikimate <-> (-)-3-dehydroquinate  (intracellular)
   Genes: Q7S_13265 or Q7S_20420

14. 2-Dehydro-3-deoxy-D-arabino-heptonate 7-phosphate phosphate-lyase (cyclyzing), EC 4.2.3.4, 4.6.1.3
   (-)-3-dehydroquinate + phosphate <-> 7-phospho-2-dehydro-3-deoxy-D-arabino-heptonate  (intracellular)
   Genes: Q7S_01335

15. Phosphoenolpyruvate:D-erythrose-4-phosphate C-(1-carboxyvinyl)transferase (phosphate hydrolysing, 2-carboxy-2-oxoethyl-forming), EC 2.5.1.54, 4.1.2.15
   H2O + D-erythrose 4-phosphate(2-) + phosphoenolpyruvate <-> 7-phospho-2-dehydro-3-deoxy-D-arabino-heptonate + phosphate  (intracellular)
   Genes: Q7S_03385 or Q7S_13980 or Q7S_15780

16. shikimate:NAD+ 3-oxidoreductase, EC 1.1.1.-, 1.1.1.25, 1.1.1.282
   H(+) + NADH(2-) + 3-Dehydroshikimate <-> shikimate + NAD(+)  (intracellular)
   Genes: Q7S_01905 or Q7S_18330 or Q7S_24111

17. L-phenylalanine:NAD+ oxidoreductase (deaminating), EC 1.4.1.20, 1.4.1.9
   H2O + NAD(+) + L-phenylalanine <-> H(+) + NADH(2-) + NH4(+) + keto-phenylpyruvate  (intracellular)
   Genes: Q7S_08040 or Q7S_08625 or Q7S_10960 or Q7S_13500 or Q7S_20735

18. chorismate pyruvate-lyase (amino-accepting; anthranilate-forming), EC 4.1.3.27
   H(+) + anthranilate + H2O + pyruvate <-> NH4(+) + chorismate(2-)  (intracellular)
   Genes: Q7S_13030 or Q7S_13035

19. 5-O-(1-Carboxyvinyl)-3-phosphoshikimate phosphate-lyase (chorismate-forming), EC 4.2.3.5
   chorismate(2-) + phosphate <-> 5-O-(1-carboxylatovinyl)-3-phosphonatoshikimate  (intracellular)
   Genes: Q7S_05795

20. Phosphoenolpyruvate:3-phosphoshikimate 5-O-(1-carboxyvinyl)-transferase, EC 2.5.1.19
   3-phosphoshikimate + phosphoenolpyruvate <-> 5-O-(1-carboxylatovinyl)-3-phosphonatoshikimate + phosphate  (intracellular)
   Genes: Q7S_07280

21. Chorismate pyruvate-lyase (amino-accepting), EC 4.1.3.27
   H(+) + anthranilate + pyruvate + L-glutamate <-> chorismate(2-) + L-glutamine zwitterion  (intracellular)
   Genes: Q7S_13030 or Q7S_13035

22. Chorismate pyruvatemutase, EC 5.4.99.5
   chorismate(2-) <-> prephenate  (intracellular)
   Genes: Q7S_03390 or Q7S_03395 or Q7S_05120

23. L-arogenate:2-oxoglutarate aminotransferase, EC 2.6.1.57, 2.6.1.78
   oxaloacetate + L-arogenate(1-) <-> L-aspartate(1-) + prephenate  (intracellular)
   Genes: Q7S_20735

24. L-arogenate:2-oxoglutarate aminotransferase, EC 2.6.1.79
   2-oxoglutarate + L-arogenate(1-) <-> prephenate + L-glutamate  (intracellular)
   Genes: Q7S_20735

25. L-Phenylalanine:2-oxoglutarate aminotransferase, EC 2.6.1.1, 2.6.1.24, 2.6.1.42, 2.6.1.5, 2.6.1.57, 2.6.1.58, 2.6.1.60, 2.6.1.7, 2.6.1.9
   2-oxoglutarate + L-phenylalanine <-> keto-phenylpyruvate + L-glutamate  (intracellular)
   Genes: Q7S_20735 or Q7S_08625 or Q7S_10960 or Q7S_08040 or Q7S_13500

26. L-Phenylalanine:oxygen oxidoreductase (deaminating), EC 1.4.3.2
   H2O + dioxygen + L-phenylalanine <-> NH4(+) + keto-phenylpyruvate + hydrogen peroxide  (intracellular)
   Genes: Q7S_08040 or Q7S_08625 or Q7S_10960 or Q7S_13500 or Q7S_20735

27. L-Tyrosine:oxygen oxidoreductase (deaminating), EC 1.4.3.2
   H(+) + H2O + dioxygen + L-tyrosine zwitterion <-> H(+) + NH4(+) + 3-(4-hydroxyphenyl)pyruvate + hydrogen peroxide  (intracellular)
   Genes: Q7S_08040 or Q7S_08625 or Q7S_10960 or Q7S_13500 or Q7S_20735

28. L-tyrosine:pyruvate aminotransferase, EC 2.6.1.58
   pyruvate + L-tyrosine zwitterion <-> 3-(4-hydroxyphenyl)pyruvate + L-alanine zwitterion  (intracellular)
   Genes: Q7S_08040 or Q7S_08625 or Q7S_10960 or Q7S_13500 or Q7S_20735

29. L-phenylalanine:pyruvate aminotransferase, EC 2.6.1.58
   pyruvate + L-phenylalanine <-> keto-phenylpyruvate + L-alanine zwitterion  (intracellular)
   Genes: Q7S_08040 or Q7S_08625 or Q7S_10960 or Q7S_13500 or Q7S_20735

30. L-serine hydro-lyase (adding indole; L-tryptophan-forming), EC 4.2.1.122, 4.2.1.20
   H2O + L-tryptophan zwitterion <-> indole + L-serine  (intracellular)
   Genes: Q7S_13050 or Q7S_13055

31. N-(5-Phospho-D-ribosyl)anthranilate:pyrophosphate phosphoribosyl-transferase, EC 2.4.2.18
   anthranilate + 5-phosphoribosyl diphosphate <-> diphosphate(3-) + N-(5-phosphonato-beta-D-ribosyl)anthranilate  (intracellular)
   Genes: Q7S_13040

32. N-(5-Phospho-beta-D-ribosyl)anthranilate ketol-isomerase, EC 5.3.1.24
   N-(5-phosphonato-beta-D-ribosyl)anthranilate <-> 1-(2-carboxylatophenylamino)-1-deoxy-D-ribulose 5-phosphate(3-)  (intracellular)
   Genes: Q7S_13045

Subsystem: Phenylalanine, tyrosine and tryptophan biosynthesis